NT5052 (franciscozorrilla/melanie_screen_GEMs): Cysteine Metabolism
Organism: an organism or community that the file does not name
9 reactions and 15 genes.
The model file names no subsystems; reactions are grouped by the subsystem or pathway that their identifiers have in BiGG, VMH, KEGG or MetaCyc, so a group may be only a fragment of its pathway.

- Cys-Gly + H2O => L-Cysteine + Glycine in the cytosol. Alanyl aminopeptidase (cys-gly) (EC 3.4.13.18), encoded by NZ_JADNLF010000007_1_83.
- L-Cysteine + H2O => Hydrogen sulfide + Ammonium + Pyruvate in the cytosol. Cysteine Desulfhydrase (EC 4.4.1.8), encoded by NZ_JADNLF010000013_1_83.
- O-Acetyl-L-serine + Hydrogen sulfide => Acetate + L-Cysteine + H+ in the cytosol. Cysteine synthase (EC 2.5.1.65), encoded by NZ_JADNLF010000001_1_159.
- 2-Oxoglutarate + L-Cysteine <=> L-Glutamate + Mercaptopyruvate in the cytosol. Cysteine transaminase (EC 2.6.1.3), encoded by NZ_JADNLF010000002_1_105.
- ATP + GTP + H2O + Sulfate => Adenosine 5'-phosphosulfate + GDP + Phosphate + Diphosphate in the cytosol. Sulfate adenyltransferase (EC 2.7.7.4), encoded by NZ_JADNLF010000001_1_456 or NZ_JADNLF010000004_1_118 or (NZ_JADNLF010000003_1_228 and NZ_JADNLF010000004_1_118) or (NZ_JADNLF010000004_1_117 and NZ_JADNLF010000004_1_118).
- Adenosine 5'-phosphosulfate + ATP => ADP + H+ + 3'-Phosphoadenylyl sulfate in the cytosol. Adenylyl-sulfate kinase (EC 2.7.1.25), encoded by NZ_JADNLF010000004_1_119 or NZ_JADNLF010000004_1_32.
- 3'-Phosphoadenylyl sulfate + Reduced thioredoxin => 2 H+ + Adenosine 3',5'-bisphosphate + Sulfite + Oxidized thioredoxin in the cytosol. Phosphoadenylyl-sulfate reductase (thioredoxin) (EC 1.8.4.8), encoded by NZ_JADNLF010000004_1_248 or NZ_JADNLF010000007_1_34.
- H2O + Adenosine 3',5'-bisphosphate => AMP + Phosphate in the cytosol. 3',5'-bisphosphate nucleotidase (EC 3.1.3.7), encoded by NZ_JADNLF010000004_1_121 or NZ_JADNLF010000007_1_67.
- Acetyl-CoA + L-Serine <=> O-Acetyl-L-serine + CoA in the cytosol. Serine O-acetyltransferase (EC 2.3.1.30), encoded by NZ_JADNLF010000001_1_158.